One subsystem of gapfilled_cpd10515_c0 (C-CoMP-STC/GEM-mit1002), a genome-scale metabolic model of an organism or community that the file does not name: 17 reactions and 18 genes.
The model file names no subsystems; reactions are grouped by the subsystem or pathway that their identifiers have in BiGG, VMH, KEGG or MetaCyc, so a group may be only a fragment of its pathway.

1. 5,6,7,8-tetrahydrobiopterin:NAD+ oxidoreductase, EC 1.5.1.34, 1.6.99.7
   NADH + H+ + Dihydrobiopterin ⇌ NAD + Tetrahydrobiopterin  (cytosol)
   Genes: 826

2. 5,6,7,8-tetrahydrobiopterin:NADP+ oxidoreductase, EC 1.5.1.34
   NADPH + H+ + Dihydrobiopterin ⇌ NADP + Tetrahydrobiopterin  (cytosol)
   Genes: 826

3. chorismate:L-glutamine aminotransferase, EC 2.6.1.85
   L-Glutamine + Chorismate ⇌ L-Glutamate + ADC  (cytosol)
   Genes: 1929 or 423

4. 7,8-dihydropteroate:L-glutamate ligase (ADP-forming), EC 6.3.2.12, 6.3.2.17
   ATP + L-Glutamate + Dihydropteroate → ADP + Phosphate + H+ + Dihydrofolate  (cytosol)
   Genes: 2442 and 2442

5. Tetrahydrofolate:L-glutamate gamma-ligase (ADP-forming), EC 6.3.2.17
   ATP + L-Glutamate + Tetrahydrofolate → ADP + Phosphate + H+ + THF-L-glutamate  (cytosol)
   Genes: 2442

6. 4-amino-4-deoxychorismate pyruvate-lyase, EC 4.1.3.38
   ADC → Pyruvate + H+ + ABEE  (cytosol)
   Genes: 1667

7. 2-amino-4-hydroxy-6-hydroxymethyl-7,8-dihydropteridine-diphosphate:4-aminobenzoate 2-amino-4-hydroxydihydropteridine-6-methenyltransferase, EC 2.5.1.15
   ABEE + 2-Amino-4-hydroxy-6-hydroxymethyl-7-8-dihydropteridinediphosphate → PPi + H+ + Dihydropteroate  (cytosol)
   Genes: 3572 or 721 or 1789

8. 2-amino-4-hydroxy-6-hydroxymethyl-7,8-dihydropteridine:4-aminobenzoate 2-amino-4-hydroxydihydropteridine-6-methenyltransferase, EC 2.5.1.15
   ABEE + 6-hydroxymethyl dihydropterin ⇌ H2O + Dihydropteroate  (cytosol)
   Genes: 3572 or 721 or 1789

9. GTP 8,9-hydrolase, EC 3.5.4.16
   H2O + GTP → Formamidopyrimidine nucleoside triphosphate  (cytosol)
   Genes: 3740 or 3636

10. formamidopyrimidine nucleoside triphosphate amidohydrolase, EC 3.5.4.16
   H2O + Formamidopyrimidine nucleoside triphosphate ⇌ Formate + H+ + 2,5-Diaminopyrimidine nucleoside triphosphate  (cytosol)
   Genes: 3740 or 3636

11. 2,5-Diaminopyrimidine nucleoside triphosphate mutase, EC 3.5.4.16
   2,5-Diaminopyrimidine nucleoside triphosphate ⇌ 2,5-Diamino-6-(5'-triphosphoryl-3',4'-trihydroxy-2'-oxopentyl)- amino-4-oxopyrimidine  (cytosol)
   Genes: 3740 or 3636

12. 2-Amino-4-hydroxy-6-(erythro-1,2,3-trihydroxypropyl) dihydropteridine triphosphate hydrolase, EC 3.5.4.16
   2,5-Diamino-6-(5'-triphosphoryl-3',4'-trihydroxy-2'-oxopentyl)- amino-4-oxopyrimidine → H2O + 7,8-Dihydroneopterin 3'-triphosphate  (cytosol)
   Genes: 3740 or 1893 or 3636

13. Dihydroneopterin triphosphate pyrophosphatase, EC 3.6.1.-, 3.6.1.67
   H2O + 7,8-Dihydroneopterin 3'-triphosphate → PPi + 2 H+ + Dihydroneopterin phosphate  (cytosol)
   Genes: 1290

14. 2-Amino-4-hydroxy-6-(erythro-1,2,3-trihydroxypropyl) dihydropteridine triphosphate phosphohydrolase (alkaline optimum), EC 3.1.3.1
   3 H2O + 7,8-Dihydroneopterin 3'-triphosphate → 3 Phosphate + 3 H+ + Dihydroneopterin  (cytosol)
   Genes: 2338 or 2948 or 2731 or 3489

15. 2-amino-4-hydroxy-6-(D-erythro-1,2,3-trihydroxypropyl)-7,8-dihydropteridine glycolaldehyde-lyase, EC 4.1.2.25
   Dihydroneopterin ⇌ Glycolaldehyde + 6-hydroxymethyl dihydropterin  (cytosol)
   Genes: 720

16. ATP:2-amino-4-hydroxy-6-hydroxymethyl-7,8-dihydropteridine 6'-pyrophosphotransferase, EC 2.7.6.3
   ATP + 6-hydroxymethyl dihydropterin → AMP + H+ + 2-Amino-4-hydroxy-6-hydroxymethyl-7-8-dihydropteridinediphosphate  (cytosol)
   Genes: 3572 or 721

17. 7-aminomethyl-7-carbaguanine:NADP+ oxidoreductase, EC 1.7.1.13
   2 NADP + Base Q ⇌ 2 NADPH + 3 H+ + 7-Cyano-7-deazaguanine  (cytosol)
   Genes: 963

Genes: 3572, 721, 1789, 720, 1290, 3740, 1893, 3636, 2338, 2948, 2731, 3489, 826, 1667, 1929, 423, 2442, 963

Subsystem: Folate biosynthesis